Model Exported from COBRA Toolbox (emilpaulitz/PCM): MetaCyc:GDP-alpha-D-glucose biosynthesis
Organism: an organism or community that the file does not name
4 reactions and 1 gene.

reaction | equation | compartment | EC | gene rule | PMID
Phosphoglucomutase | beta-D-glucose 6-phosphate + 0.0395666 prot_G01382 → Glucose 1-phosphate | chloroplast | 5.4.2.2 | ATSah_0_5G50160 | -
Phosphoglucomutase (reversible) | Glucose 1-phosphate + 0.116648 prot_G01382 → beta-D-glucose 6-phosphate | chloroplast | 5.4.2.2 | ATSah_0_5G50160 | -
alpha-D-glucose 1,6-phosphomutase | 2 H+, proton + Glucose 1-phosphate + 0.116648 prot_G01382 → D-Glucose 6-phosphate | chloroplast | 5.4.2.2 | ATSah_0_5G50160 | -
alpha-D-glucose 1,6-phosphomutase (reversible) | D-Glucose 6-phosphate + 0.0395666 prot_G01382 → 2 H+, proton + Glucose 1-phosphate | chloroplast | 5.4.2.2 | ATSah_0_5G50160 | -